One subsystem of Lactobacillus kunkeei strain LAni (Tjmoutinho/Lactobacillus), a genome-scale metabolic model of Apilactobacillus kunkeei: 7 reactions and 4 genes.
The model file names no subsystems; reactions are grouped by the subsystem or pathway that their identifiers have in BiGG, VMH, KEGG or MetaCyc, so a group may be only a fragment of its pathway.

1. N6-Acetyl-LL-2,6-diaminoheptanedioate amidohydrolase, EC 3.5.1.47
   H2O + N-acetyl-LL-2,6-diaminopimelate <=> Acetate + LL-2,6-Diaminopimelate  (cytosol)
   Genes: 148814_._11_._peg_._1049

2. LL-2,6-Diaminoheptanedioate 2-epimerase, EC 5.1.1.7
   LL-2,6-Diaminopimelate <=> meso-2,6-Diaminopimelate  (cytosol)
   Genes: 148814_._11_._peg_._1053

3. meso-2,6-diaminoheptanedioate carboxy-lyase (L-lysine-forming), EC 4.1.1.20
   H+ + meso-2,6-Diaminopimelate <=> CO2 + L-Lysine  (cytosol)
   Genes: 148814_._11_._peg_._1051

4. UDP-N-acetylmuramoyl-L-alanyl-D-glutamate:(L)-meso-2,6-diaminoheptanedioate gamma-ligase (ADP-forming), EC 6.3.2.13
   ATP + meso-2,6-Diaminopimelate + UDP-N-acetylmuramoyl-L-alanyl-D-glutamate => ADP + Phosphate + H+ + UDP-N-acetylmuramoyl-L-alanyl-D-gamma-glutamyl-meso-2-6-diaminopimelate  (cytosol)

5. UDP-N-acetylmuramoyl-L-alanyl-D-glutamyl-meso-2,6-diaminoheptanedioate:D-alanyl-D-alanine ligase(ADP-forming), EC 6.3.2.10, 6.3.2.15
   ATP + Ala-Ala + UDP-N-acetylmuramoyl-L-alanyl-D-gamma-glutamyl-meso-2-6-diaminopimelate => ADP + Phosphate + H+ + UDP-N-acetylmuramoyl-L-alanyl-D-glutamyl-6-carboxy-L-lysyl-D-alanyl- D-alanine  (cytosol)

6. rxn03012, EC 3.5.99.-
   L-2-Amino-6-oxopimelate => H2O + H+ + tetrahydrodipicolinate  (cytosol)

7. Acetyl-CoA:L-2,3,4,5-tetrahydrodipicolinate N2-acetyltransferase, EC 2.3.1.89
   H2O + Acetyl-CoA + tetrahydrodipicolinate <=> CoA + L-2-Acetamido-6-oxopimelate  (cytosol)
   Genes: 148814_._11_._peg_._1050

Genes: 148814_._11_._peg_._1050, 148814_._11_._peg_._1053, 148814_._11_._peg_._1049, 148814_._11_._peg_._1051

Subsystem: Lysine biosynthesis